One subsystem of AGORA2 Enterobacter lignolyticus G5, a genome-scale metabolic model of Enterobacter lignolyticus G5, version 2.01: 360 reactions (part 2 of 2).

180. glycerol-3-phosphate transport in via proton symport irreversible, periplasmatic
   Glycerol 3-phosphate [periplasm] + proton [periplasm] -> Glycerol 3-phosphate [cytosol] + proton [cytosol]

181. Gly-Cys diffusion extracellular to periplasm
   Gly-Cys [extracellular space] <-> Gly-Cys [periplasm]

182. Gly-Cys ABC transporter, periplasmatic
   ATP [cytosol] + Gly-Cys [periplasm] + Water [cytosol] -> ADP [cytosol] + Gly-Cys [cytosol] + proton [cytosol] + hydrogenphosphate [cytosol]

183. Glycerol diffusion extracellular to periplasm
   Glycerol [extracellular space] <-> Glycerol [periplasm]

184. Glycerol Transport via Channel, periplasmatic
   Glycerol [cytosol] <-> Glycerol [periplasm]

185. Glycyl-L-glutamine diffusion extracellular to periplasm
   Glycyl-L-glutamine [extracellular space] <-> Glycyl-L-glutamine [periplasm]

186. Glycyl-L-glutamine transport via ABC system, periplasmatic
   ATP [cytosol] + Glycyl-L-glutamine [periplasm] + Water [cytosol] -> ADP [cytosol] + Glycyl-L-glutamine [cytosol] + proton [cytosol] + hydrogenphosphate [cytosol]

187. Glycyl-L-glutamate diffusion extracellular to periplasm
   Glycyl-L-glutamate [extracellular space] <-> Glycyl-L-glutamate [periplasm]

188. Glycyl-L-glutamate transport via ABC system, periplasmatic
   ATP [cytosol] + Glycyl-L-glutamate [periplasm] + Water [cytosol] -> ADP [cytosol] + Glycyl-L-glutamate [cytosol] + proton [cytosol] + hydrogenphosphate [cytosol]

189. Glycylleucine diffusion extracellular to periplasm
   Glycylleucine [extracellular space] <-> Glycylleucine [periplasm]

190. Transport of Glycylleucine by the Apical Pept1 Amino Acid Transporters, periplasmatic
   Glycylleucine [periplasm] + proton [periplasm] -> Glycylleucine [cytosol] + proton [cytosol]

191. Glycyl-L-methionine diffusion extracellular to periplasm
   Glycyl-L-methionine [extracellular space] <-> Glycyl-L-methionine [periplasm]

192. Glycyl-L-methionine transport via ABC system, periplasmatic
   ATP [cytosol] + Glycyl-L-methionine [periplasm] + Water [cytosol] -> ADP [cytosol] + Glycyl-L-methionine [cytosol] + proton [cytosol] + hydrogenphosphate [cytosol]

193. Glycylphenylalanine diffusion extracellular to periplasm
   Glycylphenylalanine [extracellular space] <-> Glycylphenylalanine [periplasm]

194. Glycyl-L-phenylalanine transport via ABC system, periplasmatic
   ATP [cytosol] + Glycylphenylalanine [periplasm] + Water [cytosol] -> ADP [cytosol] + Glycylphenylalanine [cytosol] + proton [cytosol] + hydrogenphosphate [cytosol]

195. Glycylproline diffusion extracellular to periplasm
   Glycylproline [extracellular space] <-> Glycylproline [periplasm]

196. Glycyl-L-proline transport via ABC system, periplasmatic
   ATP [cytosol] + Glycylproline [periplasm] + Water [cytosol] -> ADP [cytosol] + Glycylproline [cytosol] + proton [cytosol] + hydrogenphosphate [cytosol]

197. Glycyl-L-tyrosine diffusion extracellular to periplasm
   Glycyl-L-tyrosine [extracellular space] <-> Glycyl-L-tyrosine [periplasm]

198. Glycyl-L-tyrosine transport via ABC system, periplasmatic
   ATP [cytosol] + Glycyl-L-tyrosine [periplasm] + Water [cytosol] -> ADP [cytosol] + Glycyl-L-tyrosine [cytosol] + proton [cytosol] + hydrogenphosphate [cytosol]

199. Glycine diffusion extracellular to periplasm
   Glycine [extracellular space] <-> Glycine [periplasm]

200. Glycine Reversible Transport via Proton Symport, periplasmatic
   Glycine [periplasm] + proton [periplasm] <-> Glycine [cytosol] + proton [cytosol]

201. Guanosine diffusion extracellular to periplasm
   Guanosine [extracellular space] <-> Guanosine [periplasm]

202. Guanosine Transport in via Proton Symport Reversible, periplasmatic
   Guanosine [periplasm] + proton [periplasm] <-> Guanosine [cytosol] + proton [cytosol]

203. Water diffusion extracellular to periplasm
   Water [extracellular space] <-> Water [periplasm]

204. H2O Transport via Diffusion, periplasmatic
   Water [periplasm] <-> Water [cytosol]

205. Hexadecanoate (n-C16:0) diffusion extracellular to periplasm
   Hexadecanoate (n-C16:0) [extracellular space] <-> Hexadecanoate (n-C16:0) [periplasm]

206. Hexadecanoate transport via proton symport, periplasmatic
   proton [periplasm] + Hexadecanoate (n-C16:0) [periplasm] -> proton [cytosol] + Hexadecanoate (n-C16:0) [cytosol]

207. Mercury (Hg+2) ABC transporter, periplasmatic
   ATP [cytosol] + Water [cytosol] + Hg2+ [cytosol] -> ADP [cytosol] + proton [cytosol] + Hg2+ [periplasm] + hydrogenphosphate [cytosol]

208. Hg2+ diffusion extracellular to periplasm
   Hg2+ [extracellular space] <-> Hg2+ [periplasm]

209. L-histidine diffusion extracellular to periplasm
   L-histidine [extracellular space] <-> L-histidine [periplasm]

210. L-histidine transport via ABC system, periplasmatic, EC 3.6.3.21
   ATP [cytosol] + Water [cytosol] + L-histidine [periplasm] -> ADP [cytosol] + proton [cytosol] + L-histidine [cytosol] + hydrogenphosphate [cytosol]

211. Hypoxanthine diffusion extracellular to periplasm
   Hypoxanthine [extracellular space] <-> Hypoxanthine [periplasm]

212. Hypoxanthine transport irreversible, periplasmatic
   Hypoxanthine [periplasm] -> Hypoxanthine [cytosol]

213. proton diffusion extracellular to periplasm
   proton [extracellular space] <-> proton [periplasm]

214. L-isoleucine diffusion extracellular to periplasm
   L-isoleucine [extracellular space] <-> L-isoleucine [periplasm]

215. L-isoleucine transport via ABC system, periplasmatic
   ATP [cytosol] + Water [cytosol] + L-isoleucine [periplasm] -> ADP [cytosol] + proton [cytosol] + L-isoleucine [cytosol] + hydrogenphosphate [cytosol]

216. L-isoleucine reversible transport via proton symport, periplasmatic
   proton [periplasm] + L-isoleucine [periplasm] <-> proton [cytosol] + L-isoleucine [cytosol]

217. Indole diffusion extracellular to periplasm
   Indole [extracellular space] <-> Indole [periplasm]

218. Indole transport via proton symport, reversible, periplasmatic
   proton [periplasm] + Indole [periplasm] <-> proton [cytosol] + Indole [cytosol]

219. Inosine diffusion extracellular to periplasm
   Inosine [extracellular space] <-> Inosine [periplasm]

220. Inosine Transport in via Proton Symport, Reversible, periplasmatic
   proton [periplasm] + Inosine [periplasm] <-> proton [cytosol] + Inosine [cytosol]

221. potassium diffusion extracellular to periplasm
   potassium [extracellular space] <-> potassium [periplasm]

222. potassium transport via uniport reversible (facilitated diffusion), periplasmatic
   potassium [periplasm] <-> potassium [cytosol]

223. potassium proton antiporter irreversible, periplasmatic
   proton [periplasm] + potassium [cytosol] -> proton [cytosol] + potassium [periplasm]

224. D-lactate diffusion extracellular to periplasm
   D-lactate [extracellular space] <-> D-lactate [periplasm]

225. D-Lactate Transport via Proton Symport, periplasmatic
   proton [periplasm] + D-lactate [periplasm] <-> proton [cytosol] + D-lactate [cytosol]

226. L-lactate diffusion extracellular to periplasm
   L-lactate [extracellular space] <-> L-lactate [periplasm]

227. L-Lactate Reversible Transport via Proton Symport, periplasmatic
   proton [periplasm] + L-lactate [periplasm] <-> proton [cytosol] + L-lactate [cytosol]

228. L-leucine diffusion extracellular to periplasm
   L-leucine [extracellular space] <-> L-leucine [periplasm]

229. L-leucine transport via ABC system, periplasmatic
   ATP [cytosol] + Water [cytosol] + L-leucine [periplasm] -> ADP [cytosol] + proton [cytosol] + L-leucine [cytosol] + hydrogenphosphate [cytosol]

230. L-leucine reversible transport via proton symport, periplasmatic
   proton [periplasm] + L-leucine [periplasm] <-> proton [cytosol] + L-leucine [cytosol]

231. L-lysine diffusion extracellular to periplasm
   L-lysine [extracellular space] <-> L-lysine [periplasm]

232. L-lysine transport via ABC system, periplasmatic, EC 3.6.3.21
   ATP [cytosol] + Water [cytosol] + L-lysine [periplasm] -> ADP [cytosol] + proton [cytosol] + L-lysine [cytosol] + hydrogenphosphate [cytosol]

233. Maltohexaose diffusion extracellular to periplasm
   Maltohexaose [extracellular space] <-> Maltohexaose [periplasm]

234. maltohexaose transport via ABC system, periplasmatic
   ATP [cytosol] + Water [cytosol] + Maltohexaose [periplasm] -> ADP [cytosol] + proton [cytosol] + Maltohexaose [cytosol] + hydrogenphosphate [cytosol]

235. maltotriose diffusion extracellular to periplasm
   maltotriose [extracellular space] <-> maltotriose [periplasm]

236. Maltotriose transport via ABC system, periplasmatic, EC 3.6.3
   ATP [cytosol] + Water [cytosol] + maltotriose [periplasm] -> ADP [cytosol] + proton [cytosol] + maltotriose [cytosol] + hydrogenphosphate [cytosol]

237. Maltose diffusion extracellular to periplasm
   Maltose [extracellular space] <-> Maltose [periplasm]

238. maltose transport via ABC system, periplasmatic, EC 3.6.3.19
   ATP [cytosol] + Water [cytosol] + Maltose [periplasm] -> ADP [cytosol] + proton [cytosol] + Maltose [cytosol] + hydrogenphosphate [cytosol]

239. maltose transport via PEP:Pyr PTS, periplasmatic
   Maltose [periplasm] + Phosphoenolpyruvate [cytosol] -> Maltose 6-phosphate [cytosol] + Pyruvate [cytosol]

240. (S)-malate(2-) diffusion extracellular to periplasm
   L-malate [extracellular space] <-> L-malate [periplasm]

241. na1[c]/malate symporter, periplasmatic
   L-malate [periplasm] + Sodium [periplasm] <-> L-malate [cytosol] + Sodium [cytosol]

242. L-malate reversible transport via proton symport, periplasmatic
   proton [periplasm] + L-malate [periplasm] <-> proton [cytosol] + L-malate [cytosol]

243. Malate transport via proton symport (2 H), periplasmatic
   2 proton [periplasm] + L-malate [periplasm] -> 2 proton [cytosol] + L-malate [cytosol]

244. D-Mannose 6-phosphate diffusion extracellular to periplasm
   D-Mannose 6-phosphate [extracellular space] <-> D-Mannose 6-phosphate [periplasm]

245. Mannose-6-phosphate transport via phosphate antiport, periplasmatic
   D-Mannose 6-phosphate [periplasm] + 2 hydrogenphosphate [cytosol] -> D-Mannose 6-phosphate [cytosol] + 2 hydrogenphosphate [periplasm]

246. D-Mannose diffusion extracellular to periplasm
   D-Mannose [extracellular space] <-> D-Mannose [periplasm]

247. D-mannose transport via PEP:Pyr PTS, periplasmatic
   D-Mannose [periplasm] + Phosphoenolpyruvate [cytosol] -> D-Mannose 6-phosphate [cytosol] + Pyruvate [cytosol]

248. L-methionyl-L-alanine diffusion extracellular to periplasm
   L-methionyl-L-alanine [extracellular space] <-> L-methionyl-L-alanine [periplasm]

249. L-methionyl-L-alanine transport via ABC system, periplasmatic
   ATP [cytosol] + Water [cytosol] + L-methionyl-L-alanine [periplasm] -> ADP [cytosol] + proton [cytosol] + L-methionyl-L-alanine [cytosol] + hydrogenphosphate [cytosol]

250. L-methionine-R-sulfoxide diffusion extracellular to periplasm
   L-methionine-R-sulfoxide [extracellular space] <-> L-methionine-R-sulfoxide [periplasm]

251. L-methionine R-oxide transport via ABC system, periplasmatic
   ATP [cytosol] + Water [cytosol] + L-methionine-R-sulfoxide [periplasm] -> ADP [cytosol] + proton [cytosol] + L-methionine-R-sulfoxide [cytosol] + hydrogenphosphate [cytosol]

252. L-Methionine Sulfoxide diffusion extracellular to periplasm
   L-Methionine Sulfoxide [extracellular space] <-> L-Methionine Sulfoxide [periplasm]

253. L-methionine S-oxide transport via ABC system, periplasmatic
   ATP [cytosol] + Water [cytosol] + L-Methionine Sulfoxide [periplasm] -> ADP [cytosol] + proton [cytosol] + L-Methionine Sulfoxide [cytosol] + hydrogenphosphate [cytosol]

254. D-Methionine diffusion extracellular to periplasm
   D-Methionine [extracellular space] <-> D-Methionine [periplasm]

255. D-methionine transport via ABC system, periplasmatic
   ATP [cytosol] + Water [cytosol] + D-Methionine [periplasm] -> ADP [cytosol] + proton [cytosol] + D-Methionine [cytosol] + hydrogenphosphate [cytosol]

256. L-methionine diffusion extracellular to periplasm
   L-methionine [extracellular space] <-> L-methionine [periplasm]

257. L-methionine transport via ABC system, periplasmatic
   ATP [cytosol] + Water [cytosol] + L-methionine [periplasm] -> ADP [cytosol] + proton [cytosol] + L-methionine [cytosol] + hydrogenphosphate [cytosol]

258. magnesium diffusion extracellular to periplasm
   magnesium [extracellular space] <-> magnesium [periplasm]

259. magnesium transport via ABC system, periplasmatic
   ATP [cytosol] + Water [cytosol] + magnesium [periplasm] -> ADP [cytosol] + proton [cytosol] + magnesium [cytosol] + hydrogenphosphate [cytosol]

260. magnesium transport in/out via permease (no H+), periplasmatic
   magnesium [cytosol] <-> magnesium [periplasm]

261. Mn2+ diffusion extracellular to periplasm
   Mn2+ [extracellular space] <-> Mn2+ [periplasm]

262. manganese transport via ABC system, periplasmatic
   ATP [cytosol] + Water [cytosol] + Mn2+ [periplasm] -> ADP [cytosol] + proton [cytosol] + Mn2+ [cytosol] + hydrogenphosphate [cytosol]

263. manganese transport in via proton symport, periplasmatic
   proton [periplasm] + Mn2+ [periplasm] -> proton [cytosol] + Mn2+ [cytosol]

264. D-Mannitol diffusion extracellular to periplasm
   D-Mannitol [extracellular space] <-> D-Mannitol [periplasm]

265. mannitol transport via PEP:Pyr PTS, periplasmatic
   D-Mannitol [periplasm] + Phosphoenolpyruvate [cytosol] -> D-Mannitol 1-phosphate [cytosol] + Pyruvate [cytosol]

266. Sodium diffusion extracellular to periplasm
   Sodium [extracellular space] <-> Sodium [periplasm]

267. sodium transport out via proton antiport, periplasmatic
   proton [periplasm] + Sodium [cytosol] -> proton [cytosol] + Sodium [periplasm]

268. Transport of Ammonium ion, periplasmatic
   Ammonium [periplasm] <-> Ammonium [cytosol]

269. Ammonium diffusion extracellular to periplasm
   Ammonium [extracellular space] <-> Ammonium [periplasm]

270. nickel diffusion extracellular to periplasm
   nickel [extracellular space] <-> nickel [periplasm]

271. nickel transport via ABC system, periplasmatic
   ATP [cytosol] + Water [cytosol] + nickel [periplasm] -> ADP [cytosol] + proton [cytosol] + nickel [cytosol] + hydrogenphosphate [cytosol]

272. NMN diffusion extracellular to periplasm
   NMN [extracellular space] <-> NMN [periplasm]

273. NMN permease, periplasmatic
   NMN [periplasm] -> NMN [cytosol]

274. Nitrate diffusion extracellular to periplasm
   Nitrate [extracellular space] <-> Nitrate [periplasm]

275. nitrate transport via ABC system, periplasmatic, EC 3.6.3.26
   ATP [cytosol] + Water [cytosol] + Nitrate [periplasm] -> ADP [cytosol] + proton [cytosol] + Nitrate [cytosol] + hydrogenphosphate [cytosol]

276. O2 transport in via diffusion, periplasmatic
   O2 [periplasm] -> O2 [cytosol]

277. O2 diffusion extracellular to periplasm
   O2 [extracellular space] <-> O2 [periplasm]

278. octadecanoate (n-C18:0) diffusion extracellular to periplasm
   octadecanoate (n-C18:0) [extracellular space] <-> octadecanoate (n-C18:0) [periplasm]

279. Octadecanoate transport via proton symport, periplasmatic
   proton [periplasm] + octadecanoate (n-C18:0) [periplasm] -> proton [cytosol] + octadecanoate (n-C18:0) [cytosol]

280. Oxalate secretion by diffusion, periplasmatic
   oxalate(2-) [cytosol] -> oxalate(2-) [periplasm]

281. oxalate(2-) diffusion extracellular to periplasm
   oxalate(2-) [extracellular space] <-> oxalate(2-) [periplasm]

282. Lead diffusion extracellular to periplasm
   Lead [extracellular space] <-> Lead [periplasm]

283. Lead (Pb+2) ABC transporter, periplasmatic
   ATP [cytosol] + Water [cytosol] + Lead [cytosol] -> ADP [cytosol] + proton [cytosol] + Lead [periplasm] + hydrogenphosphate [cytosol]

284. Protoheme diffusion extracellular to periplasm
   Protoheme [extracellular space] <-> Protoheme [periplasm]

285. Heme transport via ABC system, periplasmatic
   ATP [cytosol] + Water [cytosol] + Protoheme [periplasm] -> ADP [cytosol] + proton [cytosol] + Protoheme [cytosol] + hydrogenphosphate [cytosol]

286. L-phenylalanine diffusion extracellular to periplasm
   L-phenylalanine [extracellular space] <-> L-phenylalanine [periplasm]

287. L-phenylalanine reversible transport via proton symport, periplasmatic
   proton [periplasm] + L-phenylalanine [periplasm] <-> proton [cytosol] + L-phenylalanine [cytosol]

288. phosphate transport via ABC system, periplasmatic
   ATP [cytosol] + Water [cytosol] + hydrogenphosphate [periplasm] -> ADP [cytosol] + proton [cytosol] + 2 hydrogenphosphate [cytosol]

289. PIt6b irreversible, periplasmatic
   proton [periplasm] + hydrogenphosphate [periplasm] -> proton [cytosol] + hydrogenphosphate [cytosol]

290. PIt7ir, periplasmatic
   3 Sodium [periplasm] + hydrogenphosphate [periplasm] -> 3 Sodium [cytosol] + hydrogenphosphate [cytosol]

291. hydrogenphosphate diffusion extracellular to periplasm
   hydrogenphosphate [extracellular space] <-> hydrogenphosphate [periplasm]

292. (R)-Pantothenate diffusion extracellular to periplasm
   (R)-Pantothenate [extracellular space] <-> (R)-Pantothenate [periplasm]

293. Pantothenate sodium symporter, periplasmatic
   Sodium [periplasm] + (R)-Pantothenate [periplasm] -> Sodium [cytosol] + (R)-Pantothenate [cytosol]

294. Diphosphate export via proton symport, periplasmatic
   proton [cytosol] + Diphosphate [cytosol] -> proton [periplasm] + Diphosphate [periplasm]

295. Diphosphate diffusion extracellular to periplasm
   Diphosphate [extracellular space] <-> Diphosphate [periplasm]

296. Phenylpropanoate diffusion extracellular to periplasm
   Phenylpropanoate [extracellular space] <-> Phenylpropanoate [periplasm]

297. 3-phenylpropionate transport via proton symport, reversible, periplasmatic
   proton [periplasm] + Phenylpropanoate [periplasm] <-> proton [cytosol] + Phenylpropanoate [cytosol]

298. L-proline diffusion extracellular to periplasm
   L-proline [extracellular space] <-> L-proline [periplasm]

299. Transport of Proline via Pat4, periplasmatic
   L-proline [periplasm] <-> L-proline [cytosol]

300. L-proline transport via ABC system, periplasmatic
   ATP [cytosol] + Water [cytosol] + L-proline [periplasm] -> ADP [cytosol] + proton [cytosol] + hydrogenphosphate [cytosol] + L-proline [cytosol]

301. L proline transport in via proton symport, periplasmatic
   proton [periplasm] + L-proline [periplasm] -> proton [cytosol] + L-proline [cytosol]

302. Na+/Proline-L Symporter, periplasmatic
   Sodium [periplasm] + L-proline [periplasm] -> Sodium [cytosol] + L-proline [cytosol]

303. Putrescine diffusion extracellular to periplasm
   Putrescine [extracellular space] <-> Putrescine [periplasm]

304. Putrescine-ABC transport, periplasmatic, EC 3.6.3.31
   ATP [cytosol] + Water [cytosol] + Putrescine [periplasm] -> ADP [cytosol] + proton [cytosol] + hydrogenphosphate [cytosol] + Putrescine [cytosol]

305. putrescine transport in via proton symport, periplasmatic
   proton [periplasm] + Putrescine [periplasm] -> proton [cytosol] + Putrescine [cytosol]

306. D-ribose diffusion extracellular to periplasm
   D-ribose [extracellular space] <-> D-ribose [periplasm]

307. D-ribose transport via ABC system, periplasmatic, EC 3.6.3.17
   ATP [cytosol] + Water [cytosol] + D-ribose [periplasm] -> ADP [cytosol] + proton [cytosol] + hydrogenphosphate [cytosol] + D-ribose [cytosol]

308. D-ribose transport out via ABC system, periplasmatic
   ATP [cytosol] + Water [cytosol] + D-ribose [cytosol] -> ADP [cytosol] + proton [cytosol] + hydrogenphosphate [cytosol] + D-ribose [periplasm]

309. L-Rhamnose diffusion extracellular to periplasm
   L-Rhamnose [extracellular space] <-> L-Rhamnose [periplasm]

310. L-rhamnose transport via proton symport, periplasmatic
   proton [periplasm] + L-Rhamnose [periplasm] <-> proton [cytosol] + L-Rhamnose [cytosol]

311. Salicin diffusion extracellular to periplasm
   Salicin [extracellular space] <-> Salicin [periplasm]

312. salicin transport via PEP:Pyr PTS, periplasmatic
   Phosphoenolpyruvate [cytosol] + Salicin [periplasm] -> Pyruvate [cytosol] + Salicin 6-phosphate [cytosol]

313. D-glucitol diffusion extracellular to periplasm
   D-glucitol [extracellular space] <-> D-glucitol [periplasm]

314. D sorbitol transport via PEPPyr PTS, periplasmatic
   Phosphoenolpyruvate [cytosol] + D-glucitol [periplasm] -> Pyruvate [cytosol] + D-Sorbitol 6-phosphate [cytosol]

315. D-serine diffusion extracellular to periplasm
   D-serine [extracellular space] <-> D-serine [periplasm]

316. d_Serine transport via proton symport, periplasmatic
   proton [periplasm] + D-serine [periplasm] <-> proton [cytosol] + D-serine [cytosol]

317. L-serine diffusion extracellular to periplasm
   L-serine [extracellular space] <-> L-serine [periplasm]

318. L-serine reversible transport via proton symport, periplasmatic
   proton [periplasm] + L-serine [periplasm] <-> proton [cytosol] + L-serine [cytosol]

319. Siroheme diffusion extracellular to periplasm
   Siroheme [extracellular space] <-> Siroheme [periplasm]

320. Siroheme transport via ABC system, periplasmatic
   ATP [cytosol] + Water [cytosol] + Siroheme [periplasm] -> ADP [cytosol] + proton [cytosol] + hydrogenphosphate [cytosol] + Siroheme [cytosol]

321. sulfate diffusion extracellular to periplasm
   sulfate [extracellular space] <-> sulfate [periplasm]

322. sulfate transport in via proton symport, periplasmatic
   proton [periplasm] + sulfate [periplasm] <-> proton [cytosol] + sulfate [cytosol]

323. sulfate transport via ABC system, periplasmatic, EC 3.6.3.25
   ATP [cytosol] + Water [cytosol] + sulfate [periplasm] -> ADP [cytosol] + proton [cytosol] + hydrogenphosphate [cytosol] + sulfate [cytosol]

324. Spermidine diffusion extracellular to periplasm
   Spermidine [extracellular space] <-> Spermidine [periplasm]

325. spermidine transport via ABC system, periplasmatic, EC 3.6.3.31
   ATP [cytosol] + Water [cytosol] + Spermidine [periplasm] -> ADP [cytosol] + proton [cytosol] + hydrogenphosphate [cytosol] + Spermidine [cytosol]

326. Sucrose diffusion extracellular to periplasm
   Sucrose [extracellular space] <-> Sucrose [periplasm]

327. sucrose transport via PEP:Pyr PTS, periplasmatic
   Phosphoenolpyruvate [cytosol] + Sucrose [periplasm] -> Pyruvate [cytosol] + Sucrose 6-phosphate [cytosol]

328. Taurine diffusion extracellular to periplasm
   Taurine [extracellular space] <-> Taurine [periplasm]

329. taurine transport via ABC system, periplasmatic, EC 3.6.3.36
   ATP [cytosol] + Water [cytosol] + Taurine [periplasm] -> ADP [cytosol] + proton [cytosol] + hydrogenphosphate [cytosol] + Taurine [cytosol]

330. Thiamin diffusion extracellular to periplasm
   Thiamin [extracellular space] <-> Thiamin [periplasm]

331. thiamine transport via ABC system, periplasmatic
   ATP [cytosol] + Water [cytosol] + Thiamin [periplasm] -> ADP [cytosol] + proton [cytosol] + hydrogenphosphate [cytosol] + Thiamin [cytosol]

332. Thiamine Transport in via Proton Antiport, periplasmatic
   proton [cytosol] + Thiamin [periplasm] <-> proton [periplasm] + Thiamin [cytosol]

333. L-threonine diffusion extracellular to periplasm
   L-threonine [extracellular space] <-> L-threonine [periplasm]

334. L-threonine reversible transport via proton symport, periplasmatic
   proton [periplasm] + L-threonine [periplasm] <-> proton [cytosol] + L-threonine [cytosol]

335. Thymidine diffusion extracellular to periplasm
   Thymidine [extracellular space] <-> Thymidine [periplasm]

336. Thymidine Transport in via Proton Symport Reversible, periplasmatic
   proton [periplasm] + Thymidine [periplasm] <-> proton [cytosol] + Thymidine [cytosol]

337. Trehalose diffusion extracellular to periplasm
   Trehalose [extracellular space] <-> Trehalose [periplasm]

338. trehalose transport via PEP:Pyr PTS, periplasmatic, EC 2.7.1.69
   Phosphoenolpyruvate [cytosol] + Trehalose [periplasm] -> Pyruvate [cytosol] + alpha,alpha-Trehalose 6-phosphate [cytosol]

339. L-tryptophan diffusion extracellular to periplasm
   L-tryptophan [extracellular space] <-> L-tryptophan [periplasm]

340. L-tryptophan reversible transport via proton symport, periplasmatic
   proton [periplasm] + L-tryptophan [periplasm] <-> proton [cytosol] + L-tryptophan [cytosol]

341. thiosulfate(2-) diffusion extracellular to periplasm
   thiosulfate(2-) [extracellular space] <-> thiosulfate(2-) [periplasm]

342. thiosulfate transport via ABC system, periplasmatic, EC 3.6.3.25
   ATP [cytosol] + Water [cytosol] + thiosulfate(2-) [periplasm] -> ADP [cytosol] + proton [cytosol] + hydrogenphosphate [cytosol] + thiosulfate(2-) [cytosol]

343. tetradecanoate (n-C14:0) diffusion extracellular to periplasm
   tetradecanoate (n-C14:0) [extracellular space] <-> tetradecanoate (n-C14:0) [periplasm]

344. Tetradecanoate transport via proton symport, periplasmatic
   proton [periplasm] + tetradecanoate (n-C14:0) [periplasm] -> proton [cytosol] + tetradecanoate (n-C14:0) [cytosol]

345. L-tyrosine diffusion extracellular to periplasm
   L-tyrosine [extracellular space] <-> L-tyrosine [periplasm]

346. L-tyrosine reversible transport via proton symport, periplasmatic
   proton [periplasm] + L-tyrosine [periplasm] <-> proton [cytosol] + L-tyrosine [cytosol]

347. uracil diffusion extracellular to periplasm
   uracil [extracellular space] <-> uracil [periplasm]

348. uracil transport in via proton symport, periplasmatic
   proton [periplasm] + uracil [periplasm] -> proton [cytosol] + uracil [cytosol]

349. Uridine diffusion extracellular to periplasm
   Uridine [extracellular space] <-> Uridine [periplasm]

350. Uridine Transport in via Proton Symport Reversible, periplasmatic
   proton [periplasm] + Uridine [periplasm] <-> proton [cytosol] + Uridine [cytosol]

351. L-valine diffusion extracellular to periplasm
   L-valine [extracellular space] <-> L-valine [periplasm]

352. L-valine transport via ABC system, periplasmatic
   ATP [cytosol] + Water [cytosol] + L-valine [periplasm] -> ADP [cytosol] + proton [cytosol] + hydrogenphosphate [cytosol] + L-valine [cytosol]

353. L-valine reversible transport via proton symport, periplasmatic
   proton [periplasm] + L-valine [periplasm] <-> proton [cytosol] + L-valine [cytosol]

354. Xanthine diffusion extracellular to periplasm
   Xanthine [extracellular space] <-> Xanthine [periplasm]

355. xanthine transport in via proton symport, periplasmatic
   proton [periplasm] + Xanthine [periplasm] -> proton [cytosol] + Xanthine [cytosol]

356. aldehydo-D-xylose diffusion extracellular to periplasm
   aldehydo-D-xylose [extracellular space] <-> aldehydo-D-xylose [periplasm]

357. D-xylose transport via ABC system, periplasmatic
   ATP [cytosol] + Water [cytosol] + aldehydo-D-xylose [periplasm] -> ADP [cytosol] + proton [cytosol] + hydrogenphosphate [cytosol] + aldehydo-D-xylose [cytosol]

358. D-Xylose Reversible Transport, periplasmatic
   aldehydo-D-xylose [periplasm] <-> aldehydo-D-xylose [cytosol]

359. Zinc diffusion extracellular to periplasm
   Zinc [extracellular space] <-> Zinc [periplasm]

360. zinc transport via ABC system, periplasmatic, EC 3.6.3.5
   ATP [cytosol] + Water [cytosol] + Zinc [periplasm] -> ADP [cytosol] + proton [cytosol] + hydrogenphosphate [cytosol] + Zinc [cytosol]

Subsystem: Transport, periplasmatic